Carbon fixation in photosynthetic organisms in Clostridiales bacterium CIM:MAG 701 (metagenomic species pangenome msp_0461)
Subsystem of Gut microbiome atlas model msp_0461, a genome-scale metabolic model of Clostridiales bacterium CIM:MAG 701 (metagenomic species pangenome msp_0461). It holds 3 reactions.
The model file names no subsystems; reactions are grouped by the subsystem or pathway that their identifiers have in BiGG, VMH, KEGG or MetaCyc, so a group may be only a fragment of its pathway.

1. D-Fructose-6-phosphate D-erythrose-4-phosphate-lyase (rxn00548), EC 4.1.2.9, 4.1.2.22
   Phosphate + H+ + D-fructose-6-phosphate => H2O + Acetylphosphate + D-Erythrose4-phosphate  (cytosol)

2. D-Fructose 6-phosphate:D-glyceraldehyde-3-phosphate glycolaldehyde (rxn00785), EC 2.2.1.1
   D-fructose-6-phosphate + Glyceraldehyde3-phosphate <=> D-Xylulose5-phosphate + D-Erythrose4-phosphate  (cytosol)

3. Sedoheptulose 1,7-bisphosphate D-glyceraldehyde-3-phosphate-lyase (rxn01334), EC 4.1.2.13
   Sedoheptulose 1,7-bisphosphate <=> Glycerone-phosphate + D-Erythrose4-phosphate  (cytosol)